One subsystem of Path2Models BMID000000142223, a genome-scale metabolic model of Streptococcus thermophilus MN-ZLW-002: 42 reactions and 10 genes.
The model assigns no subsystems; reactions are grouped by the KEGG pathway of their KEGG reaction, so a group may be only a fragment of its pathway. Arrows are two-way because the pipeline did not curate directions.

- H(+) + NADH(2-) + trans-Hexadec-2-enoyl-[acp] ⇌ NAD(+) + palmitoyl-[acyl-carrier protein] in the intracellular. Hexadecanoyl-[acyl-carrier protein]:malonyl-CoA C-acyltransferase(decarboxylating, oxoacyl- and enoyl-reducing) (EC 1.3.1.9, 2.3.1.86), encoded by Y1U_C0369. KEGG R04969.
- CO(2) + 3-Oxostearoyl-[acp] + holo-[acyl-carrier protein] ⇌ carboxyacetyl-[acyl-carrier protein] + palmitoyl-[acyl-carrier protein] in the intracellular. R07762 (EC 2.3.1.179, 2.3.1.199, 2.3.1.41), encoded by Y1U_C0372. KEGG R07762.
- H(+) + trans-Hexadec-2-enoyl-[acp] + NADPH ⇌ NADP(+) + palmitoyl-[acyl-carrier protein] in the intracellular. Hexadecanoyl-[acyl-carrier protein:malonyl-CoA C-acyltransferase(decarboxylating, oxoacyl- and enoyl-reducing and thioester-hydrolysing) (EC 1.3.1.10, 2.3.1.85), encoded by Y1U_C0369. KEGG R04970.
- H(+) + 3-Oxostearoyl-[acp] + NADPH ⇌ 3-Hydroxyoctadecanoyl-[acp] + NADP(+) in the intracellular. R07763 (EC 1.1.1.100), encoded by Y1U_C0371. KEGG R07763.
- H2O + (2E)-Octadecenoyl-[acp] ⇌ 3-Hydroxyoctadecanoyl-[acp] in the intracellular. R07764 (EC 4.2.1.134), encoded by Y1U_C0374. KEGG R07764.
- H(+) + 3-oxopalmitoyl-[acyl-carrier protein] + NADPH ⇌ (3R)-3-Hydroxypalmitoyl-[acyl-carrier protein] + NADP(+) in the intracellular. (3R)-3-Hydroxypalmitoyl-[acyl-carrier-protein]:NADP+ oxidoreductase (EC 1.1.1.100, 2.3.1.85, 2.3.1.86), encoded by Y1U_C0371. KEGG R04543.
- H2O + trans-Hexadec-2-enoyl-[acp] ⇌ (3R)-3-Hydroxypalmitoyl-[acyl-carrier protein] in the intracellular. (3R)-3-Hydroxypalmitoyl-[acyl-carrier-protein] hydro-lyase (EC 2.3.1.85, 2.3.1.86, 4.2.1.59, 4.2.1.61), encoded by Y1U_C0374. KEGG R04544.
- H(+) + 3-Oxotetradecanoyl-[acp] + NADPH ⇌ (3R)-3-Hydroxytetradecanoyl-[acyl-carrier protein] + NADP(+) in the intracellular. (3R)-3-Hydroxytetradecanoyl-[acyl-carrier-protein]:NADP+ oxidoreductase (EC 1.1.1.100, 2.3.1.85, 2.3.1.86), encoded by Y1U_C0371. KEGG R04566.
- H2O + trans-Tetradec-2-enoyl-[acp] ⇌ (3R)-3-Hydroxytetradecanoyl-[acyl-carrier protein] in the intracellular. (3R)-3-Hydroxypalmitoyl-[acyl-carrier-protein] hydro-lyase (EC 2.3.1.85, 2.3.1.86, 4.2.1.59, 4.2.1.61), encoded by Y1U_C0374. KEGG R04568.
- H(+) + 3-Oxododecanoyl-[acp] + NADPH ⇌ (R)-3-Hydroxydodecanoyl-[acp] + NADP(+) in the intracellular. (3R)-3-Hydroxydodecanoyl-[acyl-carrier-protein]:NADP+ oxidoreductase (EC 1.1.1.100, 2.3.1.85, 2.3.1.86), encoded by Y1U_C0371. KEGG R04964.
- H2O + trans-Dodec-2-enoyl-[acp] ⇌ (R)-3-Hydroxydodecanoyl-[acp] in the intracellular. (3R)-3-Hydroxybutanoyl-[acyl-carrier-protein] hydro-lyase (EC 2.3.1.85, 2.3.1.86, 4.2.1.58, 4.2.1.59, 4.2.1.60, 4.2.1.61), encoded by Y1U_C0374. KEGG R04965.
- H(+) + 3-Oxodecanoyl-[acp] + NADPH ⇌ (3R)-3-Hydroxydecanoyl-[acyl-carrier protein] + NADP(+) in the intracellular. (3R)-3-Hydroxydecanoyl-[acyl-carrier-protein]:NADP+ oxidoreductase (EC 1.1.1.100, 2.3.1.85, 2.3.1.86), encoded by Y1U_C0371. KEGG R04534.
- H2O + trans-Dec-2-enoyl-[acp] ⇌ (3R)-3-Hydroxydecanoyl-[acyl-carrier protein] in the intracellular. (3R)-3-Hydroxybutanoyl-[acyl-carrier-protein] hydro-lyase (EC 2.3.1.85, 2.3.1.86, 4.2.1.58, 4.2.1.59, 4.2.1.60, 4.2.1.61), encoded by Y1U_C0374. KEGG R04535.
- H(+) + 3-Oxooctanoyl-[acp] + NADPH ⇌ (3R)-3-Hydroxyoctanoyl-[acyl-carrier protein] + NADP(+) in the intracellular. (3R)-3-Hydroxyoctanoyl-[acyl-carrier-protein]:NADP+ oxidoreductase (EC 1.1.1.100, 2.3.1.85, 2.3.1.86), encoded by Y1U_C0371. KEGG R04536.
- H2O + trans-Oct-2-enoyl-[acp] ⇌ (3R)-3-Hydroxyoctanoyl-[acyl-carrier protein] in the intracellular. (3R)-3-Hydroxybutanoyl-[acyl-carrier-protein] hydro-lyase (EC 2.3.1.85, 2.3.1.86, 4.2.1.58, 4.2.1.59, 4.2.1.61), encoded by Y1U_C0374. KEGG R04537.
- H(+) + 3-Oxohexanoyl-[acp] + NADPH ⇌ (R)-3-Hydroxyhexanoyl-[acp] + NADP(+) in the intracellular. (3R)-3-Hydroxyhexanoyl-[acyl-carrier-protein]:NADP+ oxidoreductase (EC 1.1.1.100, 2.3.1.85, 2.3.1.86), encoded by Y1U_C0371. KEGG R04953.
- H2O + trans-Hex-2-enoyl-[acp] ⇌ (R)-3-Hydroxyhexanoyl-[acp] in the intracellular. (3R)-3-Hydroxybutanoyl-[acyl-carrier-protein] hydro-lyase (EC 2.3.1.85, 2.3.1.86, 4.2.1.58, 4.2.1.59), encoded by Y1U_C0374. KEGG R04954.
- H(+) + acetoacetyl-[acyl-carrier protein] + NADPH ⇌ NADP(+) + (3R)-3-Hydroxybutanoyl-[acyl-carrier protein] in the intracellular. (3R)-3-Hydroxybutanoyl-[acyl-carrier protein]:NADP+ oxidoreductase (EC 1.1.1.100, 2.3.1.85, 2.3.1.86), encoded by Y1U_C0371. KEGG R04533.
- H2O + But-2-enoyl-[acyl-carrier protein] ⇌ (3R)-3-Hydroxybutanoyl-[acyl-carrier protein] in the intracellular. (3R)-3-Hydroxybutanoyl-[acyl-carrier-protein] hydro-lyase (EC 4.2.1.58, 4.2.1.59), encoded by Y1U_C0374. KEGG R04428.
- H(+) + trans-Tetradec-2-enoyl-[acp] + NADPH ⇌ NADP(+) + myristoyl-[acyl-carrier protein] in the intracellular. Tetradecanoyl-[acyl-carrier protein]:malonyl-CoA C-acyltransferase(decarboxylating, oxoacyl- and enoyl-reducing and thioester-hydrolysing) (EC 1.3.1.10, 2.3.1.85), encoded by Y1U_C0369. KEGG R04967.
- H(+) + NADH(2-) + trans-Tetradec-2-enoyl-[acp] ⇌ myristoyl-[acyl-carrier protein] + NAD(+) in the intracellular. Tetradecanoyl-[acyl-carrier protein]:malonyl-CoA C-acyltransferase(decarboxylating, oxoacyl- and enoyl-reducing) (EC 1.3.1.9, 2.3.1.86), encoded by Y1U_C0369. KEGG R04966.
- CO(2) + 3-oxopalmitoyl-[acyl-carrier protein] + holo-[acyl-carrier protein] ⇌ carboxyacetyl-[acyl-carrier protein] + myristoyl-[acyl-carrier protein] in the intracellular. Tetradecanoyl-[acyl-carrier protein]:malonyl-[acyl-carrier-protein] C-acyltransferase (decarboxylating) (EC 2.3.1.179, 2.3.1.180, 2.3.1.41, 2.3.1.85, 2.3.1.86), encoded by Y1U_C0372. KEGG R04968.
- acetyl-[acyl-carrier protein] + carboxyacetyl-[acyl-carrier protein] ⇌ acetoacetyl-[acyl-carrier protein] + CO(2) + holo-[acyl-carrier protein] in the intracellular. Acyl-[acyl-carrier-protein]:malonyl-[acyl-carrier-protein] C-acyltransferase (decarboxylating) (EC 2.3.1.179, 2.3.1.180, 2.3.1.41, 2.3.1.85, 2.3.1.86), encoded by Y1U_C0367 or Y1U_C0372. KEGG R04355.
- CoA + acetyl-[acyl-carrier protein] ⇌ acetyl-CoA(4-) + holo-[acyl-carrier protein] in the intracellular. acetyl-CoA:[acyl-carrier-protein] S-acetyltransferase (EC 2.3.1.179, 2.3.1.180, 2.3.1.38, 2.3.1.41, 2.3.1.85, 2.3.1.86), encoded by Y1U_C0367. KEGG R01624.
- CO(2) + 3-Oxotetradecanoyl-[acp] + holo-[acyl-carrier protein] ⇌ carboxyacetyl-[acyl-carrier protein] + a dodecanoyl-[acp] in the intracellular. dodecanoyl-[acyl-carrier-protein]:malonyl-[acyl-carrier-protein] C-acyltransferase (decarboxylating) (EC 2.3.1.179, 2.3.1.180, 2.3.1.41, 2.3.1.85, 2.3.1.86), encoded by Y1U_C0372. KEGG R04726.
- H(+) + NADH(2-) + trans-Dodec-2-enoyl-[acp] ⇌ a dodecanoyl-[acp] + NAD(+) in the intracellular. Dodecanoyl-[acyl-carrier protein]:malonyl-CoA C-acyltransferase(decarboxylating, oxoacyl- and enoyl-reducing) (EC 1.3.1.9, 2.3.1.86), encoded by Y1U_C0369. KEGG R04724.
- H(+) + trans-Dodec-2-enoyl-[acp] + NADPH ⇌ NADP(+) + a dodecanoyl-[acp] in the intracellular. Dodecanoyl-[acyl-carrier protein]: malonyl-CoA C-acyltransferase(decarboxylating, oxoacyl- and enoyl-reducing and thioester-hydrolysing) (EC 1.3.1.10, 2.3.1.85), encoded by Y1U_C0369. KEGG R04725.
- H(+) + trans-Dec-2-enoyl-[acp] + NADPH ⇌ decanoyl-[acyl-carrier protein] + NADP(+) in the intracellular. Decanoyl-[acyl-carrier protein]:malonyl-CoA C-acyltransferase(decarboxylating, oxoacyl- and enoyl-reducing and thioester-hydrolysing) (EC 1.3.1.10, 2.3.1.85), encoded by Y1U_C0369. KEGG R04962.
- H(+) + NADH(2-) + trans-Dec-2-enoyl-[acp] ⇌ decanoyl-[acyl-carrier protein] + NAD(+) in the intracellular. Decanoyl-[acyl-carrier protein]:malonyl-CoA C-acyltransferase(decarboxylating, oxoacyl- and enoyl-reducing) (EC 1.3.1.9, 2.3.1.86), encoded by Y1U_C0369. KEGG R04961.
- CO(2) + 3-Oxododecanoyl-[acp] + holo-[acyl-carrier protein] ⇌ decanoyl-[acyl-carrier protein] + carboxyacetyl-[acyl-carrier protein] in the intracellular. Decanoyl-[acyl-carrier protein]:malonyl-[acyl-carrier-protein] C-acyltransferase (decarboxylating) (EC 2.3.1.179, 2.3.1.180, 2.3.1.41, 2.3.1.85, 2.3.1.86), encoded by Y1U_C0372. KEGG R04963.
- CO(2) + 3-Oxodecanoyl-[acp] + holo-[acyl-carrier protein] ⇌ carboxyacetyl-[acyl-carrier protein] + octanoyl-[acyl-carrier protein] in the intracellular. Octanoyl-[acyl-carrier protein]:malonyl-[acyl-carrier-protein] C-acyltransferase (decarboxylating) (EC 2.3.1.179, 2.3.1.180, 2.3.1.41, 2.3.1.85, 2.3.1.86), encoded by Y1U_C0372. KEGG R04960.
- CO(2) + 3-Oxooctanoyl-[acp] + holo-[acyl-carrier protein] ⇌ carboxyacetyl-[acyl-carrier protein] + Hexanoyl-[acp] in the intracellular. hexanoyl-[acyl-carrier protein]:malonyl-[acyl-carrier-protein] C-acyltransferase (decarboxylating) (EC 2.3.1.179, 2.3.1.180, 2.3.1.41, 2.3.1.85, 2.3.1.86), encoded by Y1U_C0372. KEGG R04957.
- H(+) + NADH(2-) + trans-Hex-2-enoyl-[acp] ⇌ Hexanoyl-[acp] + NAD(+) in the intracellular. Hexanoyl-[acyl-carrier protein]:malonyl-CoA C-acyltransferase(decarboxylating, oxoacyl- and enoyl-reducing) (EC 1.3.1.9, 2.3.1.86), encoded by Y1U_C0369. KEGG R04955.
- H(+) + trans-Hex-2-enoyl-[acp] + NADPH ⇌ Hexanoyl-[acp] + NADP(+) in the intracellular. Hexanoyl-[acyl-carrier protein]:oxoacyl- and enoyl-reducing and thioester-hydrolysing) (EC 1.3.1.10, 2.3.1.85), encoded by Y1U_C0369. KEGG R04956.
- H(+) + trans-Oct-2-enoyl-[acp] + NADPH ⇌ NADP(+) + octanoyl-[acyl-carrier protein] in the intracellular. Octanoyl-[acyl-carrier protein]:malonyl-CoA C-acyltransferase(decarboxylating, oxoacyl- and enoyl-reducing and thioester-hydrolysing) (EC 1.3.1.10, 2.3.1.85), encoded by Y1U_C0369. KEGG R04959.
- H(+) + But-2-enoyl-[acyl-carrier protein] + NADPH ⇌ Butyryl-[acp] + NADP(+) in the intracellular. Butyryl-[acyl-carrier protein]:malonyl-CoA C-acyltransferase(decarboxylating, oxoacyl- and enoyl-reducing and thioester-hydrolysing) (EC 1.3.1.10), encoded by Y1U_C0369. KEGG R04430.
- H(+) + NADH(2-) + But-2-enoyl-[acyl-carrier protein] ⇌ Butyryl-[acp] + NAD(+) in the intracellular. Butyryl-[acyl-carrier protein]:malonyl-CoA C-acyltransferase(decarboxylating, oxoacyl- and enoyl-reducing) (EC 1.3.1.9, 2.3.1.86), encoded by Y1U_C0369. KEGG R04429.
- CO(2) + 3-Oxohexanoyl-[acp] + holo-[acyl-carrier protein] ⇌ carboxyacetyl-[acyl-carrier protein] + Butyryl-[acp] in the intracellular. butyryl-[acyl-carrier protein]:malonyl-[acyl-carrier-protein] C-acyltransferase (decarboxylating) (EC 2.3.1.179, 2.3.1.180, 2.3.1.41, 2.3.1.85, 2.3.1.86), encoded by Y1U_C0372. KEGG R04952.
- CoA + carboxyacetyl-[acyl-carrier protein] ⇌ malonyl-CoA(5-) + holo-[acyl-carrier protein] in the intracellular. Malonyl-CoA:[acyl-carrier-protein] S-malonyltransferase (EC 2.3.1.0, 2.3.1.39, 2.3.1.85, 2.3.1.86), encoded by Y1U_C0370. KEGG R01626.
- H(+) + malonyl-CoA(5-) + ADP + phosphate ⇌ acetyl-CoA(4-) + ATP + bicarbonate in the intracellular. Acetyl-CoA:carbon-dioxide ligase (ADP-forming) (EC 6.4.1.2), encoded by Y1U_C0373 or Y1U_C0375 or Y1U_C0376 or Y1U_C0377. KEGG R00742.
- H(+) + NADH(2-) + trans-Oct-2-enoyl-[acp] ⇌ NAD(+) + octanoyl-[acyl-carrier protein] in the intracellular. Octanoyl-[acyl-carrier protein]:malonyl-CoA C-acyltransferase(decarboxylating, oxoacyl- and enoyl-reducing) (EC 1.3.1.9, 2.3.1.86), encoded by Y1U_C0369. KEGG R04958.
- H(+) + NADH(2-) + (2E)-Octadecenoyl-[acp] ⇌ Octadecanoyl-[acyl-carrier protein] + NAD(+) in the intracellular. R07765 (EC 1.3.1.93), encoded by Y1U_C0369. KEGG R07765.

Subsystem: Fatty acid biosynthesis